universe_cyanobacteria (cdanielmachado/carveme): Reactions with no subsystem (part 2 of 2)
Organism: an organism or community that the file does not name
693 reactions.

313. Formaldehyde exchange (EX_fald_e)
   Formaldehyde <=>  (extracellular space)

314. Iron III  chelated carboxymycobactin T  R8 carbon  final carbon is carboxyl group  exchange (EX_fcmcbtt_e)
   Iron(III) chelated carboxymycobactin T (R=8 carbon, final carbon is carboxyl group) <=>  (extracellular space)

315. Fe2+ exchange (EX_fe2_e)
   Fe2+ <=>  (extracellular space)

316. Fe3+ exchange (EX_fe3_e)
   Iron (Fe3+) <=>  (extracellular space)

317. Fe(III)dicitrate exchange (EX_fe3dcit_e)
   Fe(III)dicitrate <=>  (extracellular space)

318. 2-3-dihydroxybenzoylserine trimer-Fe-III Exchange (EX_fe3dhbzs3_e)
   2-3-dihydroxybenzoylserine trimer-Fe-III <=>  (extracellular space)

319. Ferric 2,3-dihydroxybenzoylserine exchange (EX_fe3dhbzs_e)
   Ferric 2,3-dihydroxybenzoylserine <=>  (extracellular space)

320. Fe(III)hydroxamate exchange (EX_fe3hox_e)
   Fe(III)hydroxamate <=>  (extracellular space)

321. Fe(III)hydoxamate, unloaded exchange (EX_fe3hox_un_e)
   Fe(III)hydoxamate, unloaded <=>  (extracellular space)

322. Iron III  chelated mycobactin T exchange (EX_fe3mcbtt_e)
   Iron III chelated mycobactin T <=>  (extracellular space)

323. Ferrypyoverdine  P putida KT2440 specific  exchange (EX_fe3pyovd_kt_e)
   Ferrypyoverdine P putida KT2440 specific <=>  (extracellular space)

324. Fe-enterobactin exchange (EX_feenter_e)
   Fe-enterobactin <=>  (extracellular space)

325. Ferroxamine exchange (EX_feoxam_e)
   Generic ferrioxamine-Fe-III <=>  (extracellular space)

326. Ferroxamine minus Fe(3) exchange (EX_feoxam_un_e)
   Ferroxamine minus Fe(3) <=>  (extracellular space)

327. EX fer LPAREN e RPAREN (EX_fer_e)
   Ferulate <=>  (extracellular space)

328. FMN exchange (EX_fmn_e)
   FMN C17H19N4O9P <=>  (extracellular space)

329. EX fol LPAREN e RPAREN (EX_fol_e)
   Folate <=>  (extracellular space)

330. Formate exchange (EX_for_e)
   Formate <=>  (extracellular space)

331. Exchange of N-Formimidoyl-L-Glutamate (EX_forglu_e)
   N-Formimidoyl-L-glutamate <=>  (extracellular space)

332. Formamide exchange (EX_frmd_e)
   Formamide <=>  (extracellular space)

333. D-Fructose exchange (EX_fru_e)
   D-Fructose <=>  (extracellular space)

334. Fructoselysine exchange (EX_frulys_e)
   Fructoselysine <=>  (extracellular space)

335. D-Fructuronate exchange (EX_fruur_e)
   D-Fructuronate <=>  (extracellular space)

336. L-Fucose exchange (EX_fuc__L_e)
   L-Fucose <=>  (extracellular space)

337. EX_fuc_e
   L-fuculose <=>  (extracellular space)

338. Fumarate exchange (EX_fum_e)
   Fumarate <=>  (extracellular space)

339. D-Glucose 1-phosphate exchange (EX_g1p_e)
   D-Glucose 1-phosphate <=>  (extracellular space)

340. Sn-Glycero-3-phosphocholine exchange (EX_g3pc_e)
   Sn-Glycero-3-phosphocholine <=>  (extracellular space)

341. Sn-Glycero-3-phosphoethanolamine exchange (EX_g3pe_e)
   Sn-Glycero-3-phosphoethanolamine <=>  (extracellular space)

342. Glycerophosphoglycerol exchange (EX_g3pg_e)
   Glycerophosphoglycerol <=>  (extracellular space)

343. Sn-Glycero-3-phospho-1-inositol exchange (EX_g3pi_e)
   Sn-Glycero-3-phospho-1-inositol <=>  (extracellular space)

344. Glycerophosphoserine exchange (EX_g3ps_e)
   Glycerophosphoserine <=>  (extracellular space)

345. 4-Hydroxy-benzyl alcohol exchange (EX_g6p_B_e)
   Beta D glucose 6 phosphate <=>  (extracellular space)

346. D-Glucose 6-phosphate exchange (EX_g6p_e)
   D-Glucose 6-phosphate <=>  (extracellular space)

347. EX ga LPAREN e RPAREN (EX_ga_e)
   Gallic acid <=>  (extracellular space)

348. Alpha-D-Galactose 1-phosphate exchange (EX_gal1p_e)
   Alpha-D-Galactose 1-phosphate <=>  (extracellular space)

349. Beta D-Galactose exchange (EX_gal_bD_e)
   Beta D-Galactose <=>  (extracellular space)

350. D-Galactose exchange (EX_gal_e)
   D-Galactose <=>  (extracellular space)

351. D Galactosamine exchange (EX_galam_e)
   D Galactosamine C6H13NO5 <=>  (extracellular space)

352. D-Galactarate exchange (EX_galct__D_e)
   D-Galactarate <=>  (extracellular space)

353. D-Galactonate exchange (EX_galctn__D_e)
   D-Galactonate <=>  (extracellular space)

354. L-Galactonate exchange (EX_galctn__L_e)
   L-Galactonate <=>  (extracellular space)

355. D Galactarate exchange (EX_galctr__D_e)
   D Galactarate <=>  (extracellular space)

356. Galactomannan(n=4 repeat units mannose, beta-1,4 man) exchange (EX_galman4_e)
   Galactomannan(n=4 repeat units mannose, alpha-1,4 man) <=>  (extracellular space)

357. Galactomannan(n=6 repeat units mannose, beta-1,4 man) exchange (EX_galman6_e)
   Galactomannan(n=6 repeat units mannose, alpha-1,4 man) <=>  (extracellular space)

358. Galactitol exchange (EX_galt_e)
   Galactitol <=>  (extracellular space)

359. D-Galacturonate exchange (EX_galur_e)
   D-Galacturonate <=>  (extracellular space)

360. D-Glucosamine 6-phosphate exchange (EX_gam6p_e)
   D-Glucosamine 6-phosphate <=>  (extracellular space)

361. D-Glucosamine exchange (EX_gam_e)
   D-Glucosamine <=>  (extracellular space)

362. Glycolaldehyde exchange (EX_gcald_e)
   Glycolaldehyde <=>  (extracellular space)

363. GDP exchange (EX_gdp_e)
   GDP <=>  (extracellular space)

364. D-Glucose exchange (EX_glc__D_e)
   D-Glucose <=>  (extracellular space)

365. EX_glc__aD_e
   Alpha D-glucose <=>  (extracellular space)

366. Glucomannan (n=4 repeat units, glc beta-1,4 man) exchange (EX_glcman4_e)
   Glucomannan (n=4 repeat units, glc beta-1,4 man) <=>  (extracellular space)

367. Glucomannan (n=6 repeat units, glc beta-1,4 man) exchange (EX_glcman6_e)
   Glucomannan (n=6 repeat units, glc beta-1,4 man) <=>  (extracellular space)

368. D Gluconate exchange (EX_glcn__D_e)
   D Gluconate <=>  (extracellular space)

369. D-Gluconate exchange (EX_glcn_e)
   D-Gluconate <=>  (extracellular space)

370. D-Glucarate exchange (EX_glcr_e)
   D-Glucarate <=>  (extracellular space)

371. D-Glucuronate 1-phosphate exchange (EX_glcur1p_e)
   D-Glucuronate 1-phosphate <=>  (extracellular space)

372. D-Glucuronate exchange (EX_glcur_e)
   D-Glucuronate <=>  (extracellular space)

373. L-Glutamine exchange (EX_gln__L_e)
   L-Glutamine <=>  (extracellular space)

374. D Glutamate exchange (EX_glu__D_e)
   D-Glutamate <=>  (extracellular space)

375. L-Glutamate exchange (EX_glu__L_e)
   L-Glutamate <=>  (extracellular space)

376. Beta-1,3/1,4-glucan (Barley, n=4, Glc beta1->3,4 Glc) exchange (EX_glucan4_e)
   Beta-1,3/1,4-glucan (Barley, n=4, Glc beta1->3,4 Glc) <=>  (extracellular space)

377. Beta-1,3/1,4-glucan (Barley, n=6, Glc beta1->3,4 Glc) exchange (EX_glucan6_e)
   Beta-1,3/1,4-glucan (Barley, n=6, Glc beta1->3,4 Glc) <=>  (extracellular space)

378. Glutarate exchange (EX_glutar_e)
   Glutarate <=>  (extracellular space)

379. Glyoxylate exchange (EX_glx_e)
   Glyoxylate <=>  (extracellular space)

380. Gly asn L exchange (EX_gly_asn__L_e)
   Gly asn L <=>  (extracellular space)

381. Gly asp L exchange (EX_gly_asp__L_e)
   Gly asp L <=>  (extracellular space)

382. Gly-cys exchange (EX_gly_cys_e)
   Gly-Cys <=>  (extracellular space)

383. Glycine exchange (EX_gly_e)
   Glycine <=>  (extracellular space)

384. EX_gly_gln_e
   Gly-Gln <=>  (extracellular space)

385. Gly glu L exchange (EX_gly_glu__L_e)
   Gly glu L <=>  (extracellular space)

386. EX_gly_leu_e
   Gly-Leu <=>  (extracellular space)

387. Gly-met exchange (EX_gly_met_e)
   Gly-Met <=>  (extracellular space)

388. Gly-Phe exchange (EX_gly_phe_e)
   Gly-Phe <=>  (extracellular space)

389. Gly pro L exchange (EX_gly_pro__L_e)
   Gly pro L C7H12N2O3 <=>  (extracellular space)

390. Gly-tyr exchange (EX_gly_tyr_e)
   Gly-Tyr <=>  (extracellular space)

391. D-Glyceraldehyde exchange (EX_glyald_e)
   D-Glyceraldehyde <=>  (extracellular space)

392. Glycine betaine exchange (EX_glyb_e)
   Glycine betaine <=>  (extracellular space)

393. Glycerol 2-phosphate exchange (EX_glyc2p_e)
   Glycerol 2-phosphate <=>  (extracellular space)

394. Glycerol 3-phosphate exchange (EX_glyc3p_e)
   Glycerol 3-phosphate <=>  (extracellular space)

395. (R)-Glycerate exchange (EX_glyc__R_e)
   (R)-Glycerate <=>  (extracellular space)

396. Glycerol exchange (EX_glyc_e)
   Glycerol <=>  (extracellular space)

397. Glycolate exchange (EX_glyclt_e)
   Glycolate <=>  (extracellular space)

398. Glycol exchange (EX_glycol_e)
   Glycol <=>  (extracellular space)

399. L glycinylglutamine exchange (EX_glygln_e)
   L glycinylglutamine <=>  (extracellular space)

400. L glycinylglutamate exchange (EX_glyglu_e)
   L glycinylglutamate <=>  (extracellular space)

401. Exchange reaction for glycylglycine (EX_glygly_e)
   Glycylglycine <=>  (extracellular space)

402. EX_glyglygln_e
   Glycine-glycine-glutamine tripeptide <=>  (extracellular space)

403. L Glycinylmethionine exchange (EX_glymet_e)
   L Glycinylmethionine <=>  (extracellular space)

404. Exchange reaction for glycylphenylalaine (EX_glyphe_e)
   Glycylphenylalanine <=>  (extracellular space)

405. L glycinylserine exchange (EX_glyser_e)
   L glycinylserine <=>  (extracellular space)

406. GMP exchange (EX_gmp_e)
   GMP <=>  (extracellular space)

407. Guanosine exchange (EX_gsn_e)
   Guanosine <=>  (extracellular space)

408. Oxidized glutathione exchange (EX_gthox_e)
   Oxidized glutathione <=>  (extracellular space)

409. Reduced glutathione exchange (EX_gthrd_e)
   Reduced glutathione <=>  (extracellular space)

410. GTP exchange (EX_gtp_e)
   GTP <=>  (extracellular space)

411. Guanine exchange (EX_gua_e)
   Guanine <=>  (extracellular space)

412. Exchange of Guanidinoacetic Acid (EX_gudac_e)
   Guanidinoacetate <=>  (extracellular space)

413. Delta Guanidinovaleric acid exchange (EX_gudptn_e)
   Delta Guanidinovaleric acid <=>  (extracellular space)

414. L-gulonate Exchange (EX_guln__L_e)
   L-gulonate <=>  (extracellular space)

415. H2 exchange (EX_h2_e)
   Hydrogen <=>  (extracellular space)

416. EX h2co3 LPAREN e RPAREN (EX_h2co3_e)
   Carbonic acid <=>  (extracellular space)

417. Hydrogen peroxide exchange (EX_h2o2_e)
   Hydrogen peroxide <=>  (extracellular space)

418. H2O exchange (EX_h2o_e)
   H2O <=>  (extracellular space)

419. Hydrogen sulfide exchange (EX_h2s_e)
   Hydrogen sulfide <=>  (extracellular space)

420. H+ exchange (EX_h_e)
   H+ <=>  (extracellular space)

421. EX_ham_e
   Hydroxylamine <=>  (extracellular space)

422. EX hco3 LPAREN e RPAREN (EX_hco3_e)
   Bicarbonate <=>  (extracellular space)

423. L-homocysteine exchange (EX_hcys__L_e)
   L-Homocysteine <=>  (extracellular space)

424. Hexadecanoate (n-C16:0) exchange (EX_hdca_e)
   Hexadecanoate (n-C16:0) <=>  (extracellular space)

425. Hexadecenoate (n-C16:1) exchange (EX_hdcea_e)
   Hexadecenoate (n-C16:1) <=>  (extracellular space)

426. Hexanesulfonate exchange (EX_hexs_e)
   Hexanesulfonate <=>  (extracellular space)

427. Exchange of Homogentisate (EX_hgentis_e)
   Homogentisate <=>  (extracellular space)

428. EX_hia_e
   3-[(3aS,4S,5R,7aS)-5-hydroxy-7a-methyl-1-oxo-octahydro-1H-indene-4-carboxylate <=>  (extracellular space)

429. L-Histidine exchange (EX_his__L_e)
   L-Histidine <=>  (extracellular space)

430. L histidinylglycine exchange (EX_hisgly_e)
   L histidinylglycine <=>  (extracellular space)

431. L histidinylhistidine exchange (EX_hishis_e)
   L histidinylhistidine <=>  (extracellular space)

432. L-Homoserine exchange (EX_hom__L_e)
   L-Homoserine <=>  (extracellular space)

433. Heptanoate exchange (EX_hpta_e)
   Heptanoate <=>  (extracellular space)

434. Hydroquinone exchange (EX_hqn_e)
   Hydroquinone <=>  (extracellular space)

435. Hexanoate (n-C6:0) exchange (EX_hxa_e)
   Hexanoate (n-C6:0) <=>  (extracellular space)

436. Hypoxanthine exchange (EX_hxan_e)
   Hypoxanthine <=>  (extracellular space)

437. Isobutyrate exchange (EX_ibt_e)
   Isobutyrate <=>  (extracellular space)

438. EX_ibtol_e
   Isobutanol <=>  (extracellular space)

439. Isocitrate exchange (EX_icit_e)
   Isocitrate <=>  (extracellular space)

440. Indole 3 acetaldehyde exchange (EX_id3acald_e)
   Indole 3 acetaldehyde <=>  (extracellular space)

441. L-Idonate exchange (EX_idon__L_e)
   L-Idonate <=>  (extracellular space)

442. L-Isoleucine exchange (EX_ile__L_e)
   L-Isoleucine <=>  (extracellular space)

443. IMP exchange (EX_imp_e)
   IMP <=>  (extracellular space)

444. EX ind3ac LPAREN e RPAREN (EX_ind3ac_e)
   Indole 3 acetate <=>  (extracellular space)

445. Indole exchange (EX_indole_e)
   Indole <=>  (extracellular space)

446. Myo-Inositol exchange (EX_inost_e)
   Myo-Inositol <=>  (extracellular space)

447. Inosine exchange (EX_ins_e)
   Inosine <=>  (extracellular space)

448. Isethionic acid exchange (EX_isetac_e)
   Isethionic acid <=>  (extracellular space)

449. EX_isobuta_e
   Isobutyric acid <=>  (extracellular space)

450. EX_isocap_e
   Isocaproate <=>  (extracellular space)

451. EX_istfrnA_e
   Iron bound extracellular staphyloferrin A <=>  (extracellular space)

452. EX_istfrnB_e
   Iron bound extracellular staphyloferrin B <=>  (extracellular space)

453. Isethionate exchange (EX_istnt_e)
   Isethionate <=>  (extracellular space)

454. EX_ival_e
   Isovalerate <=>  (extracellular space)

455. K+ exchange (EX_k_e)
   Potassium <=>  (extracellular space)

456. D-lactate exchange (EX_lac__D_e)
   D-Lactate <=>  (extracellular space)

457. L-Lactate exchange (EX_lac__L_e)
   L-Lactate <=>  (extracellular space)

458. Lactose exchange (EX_lcts_e)
   Lactose <=>  (extracellular space)

459. D Leucine exchange (EX_leu__D_e)
   D Leucine <=>  (extracellular space)

460. L-Leucine exchange (EX_leu__L_e)
   L-Leucine <=>  (extracellular space)

461. Exchange reaction for leucylleucine (EX_leuleu_e)
   Leucylleucine <=>  (extracellular space)

462. Lipoate exchange (EX_lipoate_e)
   Lipoate <=>  (extracellular space)

463. Laminaribiose exchange (EX_lmn2_e)
   Laminaribiose <=>  (extracellular space)

464. Linoleic acid (all cis C18:2) exchange (EX_lnlc_e)
   Linoleic acid (all cis C18:2) n-6 <=>  (extracellular space)

465. D Lysine exchange (EX_lys__D_e)
   D-Lysine <=>  (extracellular space)

466. L-Lysine exchange (EX_lys__L_e)
   L-Lysine <=>  (extracellular space)

467. EX_lysglugly_e
   Lysine-glutamine-glycine tripeptide <=>  (extracellular space)

468. L-Lyxose exchange (EX_lyx__L_e)
   L-Lyxose <=>  (extracellular space)

469. EX_m2but_e
   2-Methylbutyric acid <=>  (extracellular space)

470. EX_m4po_e
   4-methylphenol <=>  (extracellular space)

471. EX m xyl LPAREN e RPAREN (EX_m_xyl_e)
   M-Xylene <=>  (extracellular space)

472. Alpha Methyl D glucoside exchange (EX_madg_e)
   Alpha Methyl D glucoside <=>  (extracellular space)

473. D-Malate exchange (EX_mal__D_e)
   D-Malate <=>  (extracellular space)

474. L-Malate exchange (EX_mal__L_e)
   L-Malate <=>  (extracellular space)

475. Maltose exchange (EX_malt_e)
   Maltose <=>  (extracellular space)

476. EX malthp LPAREN e RPAREN (EX_malthp_e)
   Maltoheptaose <=>  (extracellular space)

477. Maltohexaose exchange (EX_malthx_e)
   Maltohexaose <=>  (extracellular space)

478. Maltopentaose exchange (EX_maltpt_e)
   Maltopentaose <=>  (extracellular space)

479. Maltotriose exchange (EX_malttr_e)
   Maltotriose <=>  (extracellular space)

480. Maltotetraose exchange (EX_maltttr_e)
   Maltotetraose <=>  (extracellular space)

481. D Mannose 1 phosphate exchange (EX_man1p_e)
   D-Mannose 1-phosphate <=>  (extracellular space)

482. D-Mannose 6-phosphate exchange (EX_man6p_e)
   D-Mannose 6-phosphate <=>  (extracellular space)

483. EX_man6pglyc_e
   2(alpha-D-Mannosyl-6-phosphate)-D-glycerate <=>  (extracellular space)

484. D-Mannose exchange (EX_man_e)
   D-Mannose <=>  (extracellular space)

485. Mannobiose (beta-1,4) exchange (EX_manb_e)
   Mannobiose (beta-1,4) <=>  (extracellular space)

486. 2(alpha-D-Mannosyl)-D-glycerate exchange (EX_manglyc_e)
   2(alpha-D-Mannosyl)-D-glycerate <=>  (extracellular space)

487. Mannotriose (beta-1,4) exchange (EX_mantr_e)
   Mannotriose (beta-1,4) <=>  (extracellular space)

488. Mannotetraose exchange (EX_manttr_e)
   Mannotetraose <=>  (extracellular space)

489. D Mannuronate exchange (EX_manur_e)
   D Mannuronate <=>  (extracellular space)

490. Beta Methylglucoside exchange (EX_mbdg_e)
   Beta Methylglucoside <=>  (extracellular space)

491. Mycobactin T exchange (EX_mcbtt_e)
   Mycobactin T <=>  (extracellular space)

492. Melibiose exchange (EX_melib_e)
   Melibiose <=>  (extracellular space)

493. Methanol exchange (EX_meoh_e)
   Methanol <=>  (extracellular space)

494. Met L ala L exchange (EX_met_L_ala__L_e)
   Met L ala L C8H16N2O3S <=>  (extracellular space)

495. D-Methionine exchange (EX_met__D_e)
   D-Methionine <=>  (extracellular space)

496. L-Methionine exchange (EX_met__L_e)
   L-Methionine <=>  (extracellular space)

497. 1-O-methyl-Beta-D-glucuronate exchange (EX_metglcur_e)
   1-O-methyl-Beta-D-glucuronate <=>  (extracellular space)

498. L methionine R oxide exchange (EX_metox__R_e)
   L methionine R oxide <=>  (extracellular space)

499. L Methionine S oxide exchange (EX_metox_e)
   L Methionine S oxide <=>  (extracellular space)

500. L-methionine-R-sulfoxide exchange (EX_metsox_R__L_e)
   L-methionine-R-sulfoxide <=>  (extracellular space)

501. L-Methionine S-oxide exchange (EX_metsox_S__L_e)
   L-Methionine Sulfoxide <=>  (extracellular space)

502. EX_mevR_e
   (R)-mevalonate <=>  (extracellular space)

503. Mg exchange (EX_mg2_e)
   Magnesium <=>  (extracellular space)

504. Myo-Inositol hexakisphosphate exchange (EX_minohp_e)
   Myo-Inositol hexakisphosphate <=>  (extracellular space)

505. S-Methyl-L-methionine exchange (EX_mmet_e)
   S-Methyl-L-methionine <=>  (extracellular space)

506. Mn2+ exchange (EX_mn2_e)
   Manganese <=>  (extracellular space)

507. D-Mannitol 1-phosphate exchange (EX_mnl1p_e)
   D-Mannitol 1-phosphate <=>  (extracellular space)

508. D-Mannitol exchange (EX_mnl_e)
   D-Mannitol <=>  (extracellular space)

509. Molybdate exchange (EX_mobd_e)
   Molybdate <=>  (extracellular space)

510. Methanesulfonate exchange (EX_mso3_e)
   Methanesulfonate <=>  (extracellular space)

511. (2R,4S)-2-methyl-2,3,3,4-tetrahydroxytetrahydrofuran exchange (EX_mththf_e)
   (2R,4S)-2-methyl-2,3,3,4-tetrahydroxytetrahydrofuran <=>  (extracellular space)

512. N2 exchange (EX_n2_e)
   Nitrogen <=>  (extracellular space)

513. Nitrous oxide exchange (EX_n2o_e)
   Nitrous oxide <=>  (extracellular space)

514. Nicotinate exchange (EX_nac_e)
   Nicotinate <=>  (extracellular space)

515. Nicotinamide exchange (EX_ncam_e)
   Nicotinamide <=>  (extracellular space)

516. Ammonia exchange (EX_nh4_e)
   Ammonium <=>  (extracellular space)

517. NMN exchange (EX_nmn_e)
   NMN <=>  (extracellular space)

518. Nitrite exchange (EX_no2_e)
   Nitrite <=>  (extracellular space)

519. Nitrate exchange (EX_no3_e)
   Nitrate <=>  (extracellular space)

520. Nitric oxide exchange (EX_no_e)
   Nitric oxide <=>  (extracellular space)

521. Nonanoate exchange (EX_nona_e)
   Nonanoate <=>  (extracellular space)

522. O2 exchange (EX_o2_e)
   O2 <=>  (extracellular space)

523. Superoxide anion exchange (EX_o2s_e)
   Superoxide anion <=>  (extracellular space)

524. Oxaloacetate exchange (EX_oaa_e), EC 5.3.2.2
   Oxaloacetate <=>  (extracellular space)

525. Octadecanoate (n-C18:0) exchange (EX_ocdca_e)
   Octadecanoate (n-C18:0) <=>  (extracellular space)

526. Octadecenoate (n-C18:1) exchange (EX_ocdcea_e)
   Octadecenoate (n-C18:1) <=>  (extracellular space)

527. Octanoate (n-C8:0) exchange (EX_octa_e)
   Octanoate (n-C8:0) <=>  (extracellular space)

528. Octscoa exchange (EX_octscoa_e)
   Octacosanoyl-CoA <=>  (extracellular space)

529. Exchange of Ornithine (EX_orn__D_e)
   D-Ornithine <=>  (extracellular space)

530. Ornithine exchange (EX_orn__L_e)
   L Ornithine <=>  (extracellular space)

531. Ornithine exchange (EX_orn_e)
   Ornithine <=>  (extracellular space)

532. Orotate exchange (EX_orot_e)
   Orotate <=>  (extracellular space)

533. Oxalate exchange (EX_oxa_e)
   Oxalate <=>  (extracellular space)

534. EX p xyl LPAREN e RPAREN (EX_p_xyl_e)
   P-methyltoluene <=>  (extracellular space)

535. Phenylacetic acid exchange (EX_pac_e)
   Phenylacetic acid <=>  (extracellular space)

536. Phenylacetaldehyde exchange (EX_pacald_e)
   Phenylacetaldehyde <=>  (extracellular space)

537. Palatinose exchange (EX_pala_e)
   Palatinose <=>  (extracellular space)

538. EX pdima LPAREN e RPAREN (EX_pdima_e)
   Phthiocerol dimycocerosate A (Mtb) <=>  (extracellular space)

539. Phenylethyl alcohol exchange (EX_pea_e)
   Phenylethyl alcohol <=>  (extracellular space)

540. Phenethylamine exchange (EX_peamn_e)
   Phenethylamine <=>  (extracellular space)

541. Penicillin G exchange (EX_peng_e)
   Penicillin G C16H18N2O4S <=>  (extracellular space)

542. EX pentso3 LPAREN e RPAREN (EX_pentso3_e)
   Pentanesulfonate <=>  (extracellular space)

543. Phosphoenolpyruvate exchange (EX_pep_e)
   Phosphoenolpyruvate <=>  (extracellular space)

544. EX phdca LPAREN e RPAREN (EX_phdca_e)
   Phenol palmitic acid <=>  (extracellular space)

545. D Phenylalanine exchange (EX_phe__D_e)
   D-phenylalanine <=>  (extracellular space)

546. L-Phenylalanine exchange (EX_phe__L_e)
   L-Phenylalanine <=>  (extracellular space)

547. 10 Phenyldecanoic acid exchange (EX_phedca_e)
   10 Phenyldecanoic acid <=>  (extracellular space)

548. 7 Phenylheptanoic acid exchange (EX_phehpa_e)
   7 Phenylheptanoic acid <=>  (extracellular space)

549. 6 Phenylhexanoic acid exchange (EX_phehxa_e)
   6 Phenylhexanoic acid <=>  (extracellular space)

550. Protoheme exchange (EX_pheme_e)
   Protoheme <=>  (extracellular space)

551. Phenol exchange (EX_phenol_e)
   Phenol <=>  (extracellular space)

552. 9 Phenylnonanoic acid exchange (EX_phenona_e)
   9 Phenylnonanoic acid <=>  (extracellular space)

553. 8 Phenyloctanoic acid exchange (EX_pheocta_e)
   8 Phenyloctanoic acid <=>  (extracellular space)

554. 5 phenylvaleric acid exchange (EX_phept_e)
   5 phenylvaleric acid <=>  (extracellular space)

555. Photon exchange (EX_photon_e)
   Light <=>  (extracellular space)

556. Exchange of Phenylpyruvate (EX_phpyr_e)
   Phenylpyruvate <=>  (extracellular space)

557. Phosphate exchange (EX_pi_e)
   Phosphate <=>  (extracellular space)

558. EX pime LPAREN e RPAREN (EX_pime_e)
   Pimelate <=>  (extracellular space)

559. (R)-Pantothenate exchange (EX_pnto__R_e)
   (R)-Pantothenate <=>  (extracellular space)

560. Propionate exchange (EX_ppa_e)
   Propionate (n-C3:0) <=>  (extracellular space)

561. Propanal exchange (EX_ppal_e)
   Propanal <=>  (extracellular space)

562. Propanoyl phosphate exchange (EX_ppap_e)
   Propanoyl phosphate <=>  (extracellular space)

563. EX_ppat_e
   Phosphonate <=>  (extracellular space)

564. EX ppdima LPAREN e RPAREN (EX_ppdima_e)
   Phenol phthiocerol dimycocerosate (Mtb) <=>  (extracellular space)

565. Diphosphate exchange (EX_ppi_e)
   Diphosphate <=>  (extracellular space)

566. Propanol exchange (EX_ppoh_e)
   1-Propanol <=>  (extracellular space)

567. Phenylpropanoate exchange (EX_pppn_e)
   Phenylpropanoate <=>  (extracellular space)

568. Phosphonate exchange (EX_ppt_e)
   Phosphonate <=>  (extracellular space)

569. Beta 1 4 glycosidic  1  beta D mannuronic  4  L guluronic acid exchange (EX_prealg_MG_14_e)
   Beta 1 4 glycosidic 1 beta D mannuronic 4L guluronic acid <=>  (extracellular space)

570. Beta 1 4 glycosidic  2  beta D mannuronic  3  L guluronic acid exchange (EX_prealg_MG_23_e)
   Beta 1 4 glycosidic 2 beta D mannuronic 3L guluronic acid <=>  (extracellular space)

571. Beta 1 4 glycosidic  3  beta D mannuronic  2  L guluronic acid exchange (EX_prealg_MG_32_e)
   Beta 1 4 glycosidic 3 beta D mannuronic 2L guluronic acid <=>  (extracellular space)

572. Beta 1 4 glycosidic  4  beta D mannuronic  1  L guluronic acid exchange (EX_prealg_MG_41_e)
   Beta 1 4 glycosidic 4 beta D mannuronic 1L guluronic acid <=>  (extracellular space)

573. Prealginate KT2440   beta 1 4  linked copolymers of  b L guluronic acid 5 units  exchange (EX_prealginate_G_e)
   Prealginate KT2440 beta 1 4 linked copolymers of bL guluronic acid 5 units <=>  (extracellular space)

574. D-Proline exchange (EX_pro__D_e)
   D-Proline <=>  (extracellular space)

575. L-Proline exchange (EX_pro__L_e)
   L-Proline <=>  (extracellular space)

576. L-Prolinylglycine exchange (EX_progly_e)
   L-Prolinylglycine <=>  (extracellular space)

577. EX_prohisglu_e
   Proline-histidine-glutamine tripeptide <=>  (extracellular space)

578. Psicoselysine exchange (EX_psclys_e)
   Psicoselysine <=>  (extracellular space)

579. D O Phosphoserine exchange (EX_pser__D_e)
   D-O-Phosphoserine <=>  (extracellular space)

580. O-Phospho-L-serine exchange (EX_pser__L_e)
   O-Phospho-L-serine <=>  (extracellular space)

581. EX_psuri_e
   Pseudouridine <=>  (extracellular space)

582. Pentanoate exchange (EX_pta_e)
   Pentanoate <=>  (extracellular space)

583. Putrescine exchange (EX_ptrc_e)
   Putrescine <=>  (extracellular space)

584. Petroselaidic acid exchange (EX_ptsla_e)
   Petroselaidic acid <=>  (extracellular space)

585. Pyridoxamine exchange (EX_pydam_e)
   Pyridoxamine <=>  (extracellular space)

586. Pyridoxal exchange (EX_pydx_e)
   Pyridoxal <=>  (extracellular space)

587. Pyridoxine exchange (EX_pydxn_e)
   Pyridoxine <=>  (extracellular space)

588. Pyoverdine  P putida specific  exchange (EX_pyovd_kt_e)
   Pyoverdine P putida specific <=>  (extracellular space)

589. Pyruvate exchange (EX_pyr_e)
   Pyruvate <=>  (extracellular space)

590. Quinate exchange (EX_quin_e)
   Quinate <=>  (extracellular space)

591. Alpha-D-Ribose 5-phosphate exchange (EX_r5p_e)
   Alpha-D-Ribose 5-phosphate <=>  (extracellular space)

592. Raffinose exchange (EX_raffin_e)
   Raffinose <=>  (extracellular space)

593. Ribitol exchange (EX_rbt_e)
   Ribitol <=>  (extracellular space)

594. D-Ribose exchange (EX_rib__D_e)
   D-Ribose <=>  (extracellular space)

595. Riboflavin exchange (EX_ribflv_e)
   Riboflavin C17H20N4O6 <=>  (extracellular space)

596. L-Rhamnose exchange (EX_rmn_e)
   L-Rhamnose <=>  (extracellular space)

597. N-Ribosylnicotinamide Exchange (EX_rnam_e)
   N Ribosylnicotinamide <=>  (extracellular space)

598. EX s LPAREN e RPAREN (EX_s_e)
   Sulfur <=>  (extracellular space)

599. 4-Hydroxy-benzyl alcohol exchange (EX_salc_e)
   Salicylate <=>  (extracellular space)

600. Salmochelin-S2 Exchange (EX_salchs2_e)
   Salmochelin-S2 <=>  (extracellular space)

601. Salmochelin-S2-Fe-III Exchange (EX_salchs2fe_e)
   Salmochelin-S2-Fe-III <=>  (extracellular space)

602. Salmochelin S4 exchange (EX_salchs4_e)
   Salmochelin-S4 <=>  (extracellular space)

603. Salmochelin S4 Fe III exchange (EX_salchs4fe_e)
   Salmochelin-S4-Fe-III <=>  (extracellular space)

604. Salmochelin SX exchange (EX_salchsx_e)
   Salmochelin-SX <=>  (extracellular space)

605. Salicin exchange (EX_salcn_e)
   Salicin <=>  (extracellular space)

606. D-Sorbitol exchange (EX_sbt__D_e)
   D-Sorbitol <=>  (extracellular space)

607. Selenate exchange (EX_sel_e)
   Selenate <=>  (extracellular space)

608. D-Serine exchange (EX_ser__D_e)
   D-Serine <=>  (extracellular space)

609. L-Serine exchange (EX_ser__L_e)
   L-Serine <=>  (extracellular space)

610. EX_serglugly_e
   Serine-glutamine-glycine tripeptide <=>  (extracellular space)

611. Siroheme exchange (EX_sheme_e)
   Siroheme <=>  (extracellular space)

612. Shikimate exchange (EX_skm_e)
   Shikimate <=>  (extracellular space)

613. Selenite exchange (EX_slnt_e)
   Selenite <=>  (extracellular space)

614. Sulfite exchange (EX_so3_e)
   Sulfite <=>  (extracellular space)

615. Sulfate exchange (EX_so4_e)
   Sulfate <=>  (extracellular space)

616. Spermidine exchange (EX_spmd_e)
   Spermidine <=>  (extracellular space)

617. L Sorbose exchange (EX_srb__L_e)
   L Sorbose C6H12O6 <=>  (extracellular space)

618. Starch exchange (EX_starch_e)
   Starch <=>  (extracellular space)

619. EX_stfrnA_e
   Staphyloferrin A <=>  (extracellular space)

620. EX_stfrnB_e
   Staphyloferrin B <=>  (extracellular space)

621. Succinate exchange (EX_succ_e)
   Succinate <=>  (extracellular space)

622. Sucrose exchange (EX_sucr_e)
   Sucrose <=>  (extracellular space)

623. Sulfoacetate exchange (EX_sula_e)
   Sulfoacetate <=>  (extracellular space)

624. Sulfoacetate exchange (EX_sulfac_e)
   Sulfoacetate <=>  (extracellular space)

625. Triacylglycerol  hexadecanoate  exchange (EX_tag160_e)
   Triacylglycerol hexadecanoate <=>  (extracellular space)

626. Triacylglycerol  octadecanoate  exchange (EX_tag180_e)
   Triacylglycerol octadecanoate <=>  (extracellular space)

627. Triacylglycerol  nC181d9  exchange (EX_tag181d9_e)
   Triacylglycerol nC181d9 <=>  (extracellular space)

628. Triacylglycerol  nC182d9d12  exchange (EX_tag182d9d12_e)
   Triacylglycerol nC182d9d12 <=>  (extracellular space)

629. D Tagatose exchange (EX_tag__D_e)
   D-Tagatose <=>  (extracellular space)

630. EX_tagur_e
   D-Tagaturonate <=>  (extracellular space)

631. D-tartrate exchange (EX_tartr__D_e)
   D-tartrate <=>  (extracellular space)

632. L-tartrate exchange (EX_tartr__L_e)
   L-tartrate <=>  (extracellular space)

633. Taurine exchange (EX_taur_e)
   Taurine <=>  (extracellular space)

634. Tricarballylate Exchange (EX_tcb_e)
   Tricarballylate <=>  (extracellular space)

635. Thiocyanate exchange (EX_tcynt_e)
   Thiocyanate <=>  (extracellular space)

636. Tetrathionate exchange (EX_tet_e)
   Tetrathionate <=>  (extracellular space)

637. EX_tgt_e
   Tagatose <=>  (extracellular space)

638. Thiamin exchange (EX_thm_e)
   Thiamin <=>  (extracellular space)

639. L-Threonine exchange (EX_thr__L_e)
   L-Threonine <=>  (extracellular space)

640. L-Threonine O-3-phosphate exchange (EX_thrp_e)
   L-Threonine O-3-phosphate <=>  (extracellular space)

641. Thymine exchange (EX_thym_e)
   Thymine <=>  (extracellular space)

642. Thymidine exchange (EX_thymd_e)
   Thymidine <=>  (extracellular space)

643. Trimethylamine exchange (EX_tma_e)
   Trimethylamine <=>  (extracellular space)

644. EX_tmam_e
   Trimethylamine <=>  (extracellular space)

645. Trimethylamine N-oxide exchange (EX_tmao_e)
   Trimethylamine N-oxide <=>  (extracellular space)

646. 2 4 6 Trinitrotoluene exchange (EX_tnt_e)
   2 4 6 Trinitrotoluene <=>  (extracellular space)

647. EX tol LPAREN e RPAREN (EX_tol_e)
   Toluene <=>  (extracellular space)

648. Alpha,alpha'-Trehalose 6-phosphate exchange (EX_tre6p_e)
   Alpha,alpha'-Trehalose 6-phosphate <=>  (extracellular space)

649. Trehalose exchange (EX_tre_e)
   Trehalose <=>  (extracellular space)

650. L-Tryptophan exchange (EX_trp__L_e)
   L-Tryptophan <=>  (extracellular space)

651. Thiosulfate exchange (EX_tsul_e)
   Thiosulfate <=>  (extracellular space)

652. Tetradecanoate (n-C14:0) exchange (EX_ttdca_e)
   Tetradecanoate (n-C14:0) <=>  (extracellular space)

653. Tetradecenoate (n-C14:1) exchange (EX_ttdcea_e)
   Tetradecenoate (n-C14:1) <=>  (extracellular space)

654. Trithionate Exchange (EX_tton_e)
   Trithionate <=>  (extracellular space)

655. Tyramine exchange (EX_tym_e)
   Tyramine <=>  (extracellular space)

656. D Tyrosine exchange (EX_tyr__D_e)
   D Tyrosine <=>  (extracellular space)

657. L-Tyrosine exchange (EX_tyr__L_e)
   L-Tyrosine <=>  (extracellular space)

658. Phosphotyrosine exchange (EX_tyrp_e)
   Phosphotyrosine <=>  (extracellular space)

659. EX_uaccg_e
   UDP-N-acetyl-3-O-(1-carboxyvinyl)-D-glucosamine <=>  (extracellular space)

660. UDP-N-acetyl-D-glucosamine exchange (EX_uacgam_e)
   UDP-N-acetyl-D-glucosamine <=>  (extracellular space)

661. Undecaprenyl diphosphate exchange (EX_udcpdp_e)
   Undecaprenyl diphosphate <=>  (extracellular space)

662. Undecaprenyl phosphate exchange (EX_udcpp_e)
   Undecaprenyl phosphate <=>  (extracellular space)

663. UDP-N-acetyl-D-galactosamine exchange (EX_udpacgal_e)
   UDP-N-acetyl-D-galactosamine <=>  (extracellular space)

664. UDPglucose exchange (EX_udpg_e)
   UDPglucose <=>  (extracellular space)

665. UDPgalactose exchange (EX_udpgal_e)
   UDPgalactose <=>  (extracellular space)

666. UDP-D-glucuronate exchange (EX_udpglcur_e)
   UDP-D-glucuronate <=>  (extracellular space)

667. UMP exchange (EX_ump_e)
   UMP <=>  (extracellular space)

668. Uracil exchange (EX_ura_e)
   Uracil <=>  (extracellular space)

669. Urate exchange (EX_urate_e)
   Urate <=>  (extracellular space)

670. Urea exchange (EX_urea_e)
   Urea <=>  (extracellular space)

671. Uridine exchange (EX_uri_e)
   Uridine <=>  (extracellular space)

672. Vaccenic acid exchange (EX_vacc_e)
   Vaccenic acid <=>  (extracellular space)

673. D Valine exchange (EX_val__D_e)
   D Valine <=>  (extracellular space)

674. L-Valine exchange (EX_val__L_e)
   L-Valine <=>  (extracellular space)

675. EX vanln LPAREN e RPAREN (EX_vanln_e)
   Vanillin <=>  (extracellular space)

676. EX vanlt LPAREN e RPAREN (EX_vanlt_e)
   Vanillate <=>  (extracellular space)

677. Xanthine exchange (EX_xan_e)
   Xanthine <=>  (extracellular space)

678. Xanthosine 5'-phosphate exchange (EX_xmp_e)
   Xanthosine 5'-phosphate <=>  (extracellular space)

679. Xanthosine exchange (EX_xtsn_e)
   Xanthosine <=>  (extracellular space)

680. Xylotriose exchange (EX_xyl3_e)
   Xylotriose <=>  (extracellular space)

681. D-Xylose exchange (EX_xyl__D_e)
   D-Xylose <=>  (extracellular space)

682. Xylan (4 backbone units, 1 glcur side chain) exchange (EX_xylan4_e)
   Xylan (4 backbone units, 1 glcur side chain) <=>  (extracellular space)

683. Xylan (8 backbone units, 2 glcur side chain) exchange (EX_xylan8_e)
   Xylan (8 backbone units, 2 glcur side chain) <=>  (extracellular space)

684. Xylobiose exchange (EX_xylb_e)
   Xylobiose <=>  (extracellular space)

685. L-Xylulose exchange (EX_xylu__L_e)
   L-Xylulose <=>  (extracellular space)

686. Zinc exchange (EX_zn2_e)
   Zinc <=>  (extracellular space)

687. Phosphoadenylyl selenate reductase  thioredoxin (ADSELR)
   3'-Phosphoadenylylselenate + Reduced thioredoxin => 2 H+ + Adenosine 3',5'-bisphosphate + Selenite + Oxidized thioredoxin  (cytosol)

688. Ferredoxin thioredoxin reductase (FTR), EC 1.8.7.2
   2 Reduced ferredoxin + 2 H+ + Oxidized thioredoxin => 2 Oxidized ferredoxin + Reduced thioredoxin  (cytosol)

689. Arsenate reductase (thioredoxin) (ASR2), EC 1.20.4, 1.20.4.1, 1.20.4.4
   Arsenate + Reduced thioredoxin + 2 H+ => Arsenite + H2O + Oxidized thioredoxin  (cytosol)

690. Phosphoadenylyl selenate reductase  glutaredoxin (ADSELR2)
   3'-Phosphoadenylylselenate + Glutaredoxin (reduced) => Glutaredoxin (oxidized) + 2 H+ + Adenosine 3',5'-bisphosphate + Selenite  (cytosol)

691. Glutaredoxin reductase (GRXR), EC 1.8.4.2
   Glutaredoxin (oxidized) + 2 Reduced glutathione => Glutaredoxin (reduced) + Oxidized glutathione  (cytosol)

692. Diacylglycerol kinase Lactis specific (DAGK_LLA)
   0.01 1 2 diacylglycerol lactis specific + ATP => ADP + H+ + 0.01 Phosphatidic acid Lactis specific  (cytosol)

693. Phosphatidic acid phosphatase (PAP_LLA)
   H2O + 0.01 Phosphatidic acid Lactis specific => 0.01 1 2 diacylglycerol lactis specific + Phosphate  (cytosol)